A KEGG organism pathway
Organism: Salmonella enterica subsp. enterica serovar Heidelberg B182 (Prokaryotes > Bacteria > Enterobacteria > Salmonella)
Projected from a reference pathway through KEGG orthologs, so not all of it need apply to this organism.

[Reaction sequence 1]
1. L-Valine <=> 3-Methyl-2-oxobutanoic acid. L-Valine + 2-Oxoglutarate <=> 3-Methyl-2-oxobutanoic acid + L-Glutamate (R01214, EC 2.6.1.42). Catalysed by branched-chain amino acid aminotransferase: SU5_021.
2. 3-Methyl-2-oxobutanoic acid => 2-Dehydropantoate. 5,10-Methylenetetrahydrofolate + 3-Methyl-2-oxobutanoic acid + H2O <=> Tetrahydrofolate + 2-Dehydropantoate (R01226, EC 2.1.2.11). Catalysed by 3-methyl-2-oxobutanoate hydroxymethyltransferase: SU5_0831.
3. 2-Dehydropantoate <=> (R)-Pantoate. (R)-Pantoate + NADP+ <=> 2-Dehydropantoate + NADPH + H+ (R02472, EC 1.1.1.169). Catalysed by 2-dehydropantoate 2-reductase: SU5_01126, SU5_03169.
4. New starting compound: L-Aspartate => beta-Alanine. L-Aspartate <=> beta-Alanine + CO2 (R00489, EC 4.1.1.11). Catalysed by aspartate 1-decarboxylase: SU5_0829.
5. (R)-Pantoate + beta-Alanine => Pantothenate. ATP + (R)-Pantoate + beta-Alanine <=> AMP + Diphosphate + Pantothenate (R02473, EC 6.3.2.1). Catalysed by pantoate--beta-alanine ligase: SU5_0830.

[Reaction sequence 2]
1. Pantothenate => D-4'-Phosphopantothenate. ATP + Pantothenate <=> ADP + D-4'-Phosphopantothenate (R03018, EC 2.7.1.33). Catalysed by type I pantothenate kinase: SU5_0225.
2. D-4'-Phosphopantothenate => (R)-4'-Phosphopantothenoyl-L-cysteine. CTP + D-4'-Phosphopantothenate + L-Cysteine <=> CMP + Diphosphate + (R)-4'-Phosphopantothenoyl-L-cysteine (R04231, EC 6.3.2.5). Catalysed by phosphopantothenoylcysteine decarboxylase / phosphopantothenate---cysteine ligase: SU5_04207.
3. (R)-4'-Phosphopantothenoyl-L-cysteine => Pantetheine 4'-phosphate. (R)-4'-Phosphopantothenoyl-L-cysteine <=> Pantetheine 4'-phosphate + CO2 (R03269, EC 4.1.1.36). Catalysed by phosphopantothenoylcysteine decarboxylase / phosphopantothenate---cysteine ligase: SU5_04207.
4. Pantetheine 4'-phosphate <=> Dephospho-CoA. ATP + Pantetheine 4'-phosphate <=> Diphosphate + Dephospho-CoA (R03035, EC 2.7.7.3). Catalysed by pantetheine-phosphate adenylyltransferase: SU5_04202.
5. Dephospho-CoA => CoA. ATP + Dephospho-CoA <=> ADP + CoA (R00130, EC 2.7.1.24). Catalysed by dephospho-CoA kinase: SU5_0775.

[Further reactions]
* Pantetheine 4'-phosphate <=> Dephospho-CoA. Dephospho-CoA + H2O <=> Pantetheine 4'-phosphate + AMP (R03036, EC 3.6.1.9). Catalysed by nucleoside triphosphate diphosphatase: SU5_03435.
* CoA + Apo-[acyl-carrier protein] => Acyl-carrier protein + Adenosine 3',5'-bisphosphate. CoA + Apo-[acyl-carrier protein] <=> Adenosine 3',5'-bisphosphate + Acyl-carrier protein (R01625, EC 2.7.8.7, 2.7.8.-). Catalysed by holo-[acyl-carrier protein] synthase: SU5_03173; 4'-phosphopantetheinyl transferase: SU5_04057.
* Acyl-carrier protein => Pantetheine 4'-phosphate + Apo-[acyl-carrier protein]. Acyl-carrier protein + H2O <=> Pantetheine 4'-phosphate + Apo-[acyl-carrier protein] (R01623, EC 3.1.4.14). Catalysed by acyl carrier protein phosphodiesterase: SU5_01095.
* Pyruvate => (S)-2-Acetolactate. (S)-2-Acetolactate + CO2 <=> 2 Pyruvate (R00226, EC 2.2.1.6). Catalysed by acetolactate synthase I/II/III large subunit: SU5_019, SU5_0750, SU5_04273; acetolactate synthase I/III small subunit: SU5_0751, SU5_04272; acetolactate synthase II small subunit: SU5_020.
* (S)-2-Acetolactate => (R)-2,3-Dihydroxy-3-methylbutanoate. (R)-2,3-Dihydroxy-3-methylbutanoate + NADP+ <=> (S)-2-Acetolactate + NADPH + H+ (R04439, EC 1.1.1.86). Catalysed by ketol-acid reductoisomerase: SU5_027.
* (R)-2,3-Dihydroxy-3-methylbutanoate => 3-Methyl-2-oxobutanoic acid. (R)-2,3-Dihydroxy-3-methylbutanoate <=> 3-Methyl-2-oxobutanoic acid + H2O (R04441, EC 4.2.1.9). Catalysed by dihydroxy-acid dehydratase: SU5_022, SU5_04006.
* 5,6-Dihydrouracil <=> Uracil. 5,6-Dihydrouracil + NAD+ <=> Uracil + NADH + H+ (R00977, EC 1.3.1.1). Catalysed by dihydropyrimidine dehydrogenase (NAD+) subunit PreT: SU5_02778; dihydropyrimidine dehydrogenase (NAD+) subunit PreA: SU5_02779.
* Pantetheine => Pantetheine 4'-phosphate. ATP + Pantetheine <=> ADP + Pantetheine 4'-phosphate (R02971, EC 2.7.1.33). Catalysed by type I pantothenate kinase: SU5_0225.
* N-((R)-Pantothenoyl)-L-cysteine => (R)-4'-Phosphopantothenoyl-L-cysteine. ATP + N-((R)-Pantothenoyl)-L-cysteine <=> ADP + (R)-4'-Phosphopantothenoyl-L-cysteine (R04391, EC 2.7.1.33). Catalysed by type I pantothenate kinase: SU5_0225.

This pathway is Pantothenate and CoA biosynthesis - Salmonella enterica subsp. enterica serovar Heidelberg B182.
KEGG pathway shb00770
Class: Metabolism > Metabolism of cofactors and vitamins

[Modules complete in this genome]
* Valine/isoleucine biosynthesis, pyruvate => valine / 2-oxobutanoate => isoleucine (M00019)
* Pantothenate biosynthesis, valine/L-aspartate => pantothenate (M00119)
* Coenzyme A biosynthesis, pantothenate => CoA (M00120)
